A KEGG organism pathway
Organism: Desemzia incerta (Prokaryotes > Bacteria > Bacilli > Desemzia) (part 4 of 4)
Derived from the reference map by orthology, which does not show that the pathway is active here.

[Further reactions]
* Cyclomaltodextrin <=> Maltodextrin. Cyclomaltodextrin + H2O <=> Maltodextrin (R03122, EC 3.2.1.54). Catalysed by cyclomaltodextrinase / maltogenic alpha-amylase / neopullulanase: QNK01_10515.
* Maltodextrin <=> Maltose. Maltodextrin + H2O <=> Maltose (R11262, EC 3.2.1.1, 3.2.1.133). Catalysed by alpha-amylase: QNK01_03715; cyclomaltodextrinase / maltogenic alpha-amylase / neopullulanase: QNK01_10515.
* Maltose <=> D-Glucose. Maltose + H2O <=> 2 D-Glucose (R00028, EC 3.2.1.20). Catalysed by alpha-glucosidase: QNK01_10520.
* Maltose <=> D-Glucose. Maltose + Orthophosphate <=> D-Glucose + beta-D-Glucose 1-phosphate (R01555, EC 2.4.1.8). Catalysed by maltose phosphorylase: QNK01_03995, QNK01_10490.
* Tetrahydrobiopterin <=> 7,8-Dihydrobiopterin. Tetrahydrobiopterin + NADP+ <=> 7,8-Dihydrobiopterin + NADPH + H+ (R11765, EC 1.5.1.3). Catalysed by dihydrofolate reductase: QNK01_09110.
* Reduced FMN <=> FMN. Reduced FMN + NADP+ <=> FMN + NADPH + H+ (R05706, EC 1.5.1.38). Catalysed by FMN reductase: QNK01_06105.
* S-(Hydroxymethyl)glutathione <=> S-Formylglutathione. S-(Hydroxymethyl)glutathione + NAD+ <=> S-Formylglutathione + NADH + H+ (R06983, EC 1.1.1.284). Catalysed by S-(hydroxymethyl)glutathione dehydrogenase / alcohol dehydrogenase: QNK01_01675, QNK01_02355.
* S-Formylglutathione <=> Formate. S-Formylglutathione + H2O <=> Formate + Glutathione (R00527, EC 3.1.2.12). Catalysed by S-formylglutathione hydrolase: fghA (QNK01_02350).
* Propanoate <=> Propanoyl-CoA. Acetyl-CoA + Propanoate <=> Acetate + Propanoyl-CoA (R00928, EC 2.8.3.1). Catalysed by propionate CoA-transferase: QNK01_02130.
* Propanoate <=> Propanoyl phosphate. ATP + Propanoate <=> ADP + Propanoyl phosphate (R01353, EC 2.7.2.1). Catalysed by acetate kinase: QNK01_08170.
* D-Tagatose 6-phosphate <=> D-Tagatose 1,6-bisphosphate. D-Tagatose 6-phosphate + ATP <=> D-Tagatose 1,6-bisphosphate + ADP (R03236, EC 2.7.1.11). Catalysed by 6-phosphofructokinase 1: pfkA.
* D-Tagatose 6-phosphate <=> D-Tagatose 1,6-bisphosphate. CTP + D-Tagatose 6-phosphate <=> CDP + D-Tagatose 1,6-bisphosphate (R03237, EC 2.7.1.11). Catalysed by 6-phosphofructokinase 1: pfkA.
* D-Tagatose 6-phosphate <=> D-Tagatose 1,6-bisphosphate. UTP + D-Tagatose 6-phosphate <=> UDP + D-Tagatose 1,6-bisphosphate (R03238, EC 2.7.1.11). Catalysed by 6-phosphofructokinase 1: pfkA.
* D-Tagatose 6-phosphate <=> D-Tagatose 1,6-bisphosphate. ITP + D-Tagatose 6-phosphate <=> IDP + D-Tagatose 1,6-bisphosphate (R03239, EC 2.7.1.11). Catalysed by 6-phosphofructokinase 1: pfkA.
* myo-Inositol 4-phosphate <=> myo-Inositol. myo-Inositol 4-phosphate + H2O <=> myo-Inositol + Orthophosphate (R01186, EC 3.1.3.25). Catalysed by myo-inositol-1(or 4)-monophosphatase: QNK01_08430.
* Glycerone <=> Glycerone phosphate. Phosphoenolpyruvate + Glycerone <=> Pyruvate + Glycerone phosphate (R01012, EC 2.7.1.121). Catalysed by phosphoenolpyruvate---glycerone phosphotransferase subunit DhaK: dhaK (QNK01_04150); phosphoenolpyruvate---glycerone phosphotransferase subunit DhaL: dhaL (QNK01_04145); phosphoenolpyruvate---glycerone phosphotransferase subunit DhaM: dhaM (QNK01_04140).
* 4-Aminobutyraldehyde <=> 4-Aminobutanoate. 4-Aminobutyraldehyde + NADP+ + H2O <=> 4-Aminobutanoate + NADPH + H+ (R01986, EC 1.2.1.3). Catalysed by aldehyde dehydrogenase (NAD+): QNK01_06860.
* 4-Aminobutyraldehyde <=> 4-Aminobutanoate. 4-Aminobutyraldehyde + NAD+ + H2O <=> 4-Aminobutanoate + NADH + H+ (R02549, EC 1.2.1.3). Catalysed by aldehyde dehydrogenase (NAD+): QNK01_06860.
* 3,4-Dihydroxymandelaldehyde <=> 3,4-Dihydroxyphenylethyleneglycol. 3,4-Dihydroxyphenylethyleneglycol + NAD+ <=> 3,4-Dihydroxymandelaldehyde + NADH + H+ (R04880, EC 1.1.1.1). Catalysed by S-(hydroxymethyl)glutathione dehydrogenase / alcohol dehydrogenase: QNK01_01675, QNK01_02355; acetaldehyde dehydrogenase / alcohol dehydrogenase: adhE.
* 3'-Phosphoadenylyl sulfate <=> Adenylyl sulfate. 3'-Phosphoadenylyl sulfate + H2O <=> Adenylyl sulfate + Orthophosphate (R00508, EC 3.1.3.7). Catalysed by bifunctional oligoribonuclease and PAP phosphatase NrnA: QNK01_07465.
* Galactitol <=> Galactitol 1-phosphate. Galactitol + Protein N(pi)-phospho-L-histidine <=> Galactitol 1-phosphate + Protein histidine (R05570, EC 2.7.1.200). Catalysed by galactitol PTS system EIIA component: QNK01_04515; galactitol PTS system EIIB component: QNK01_04520; galactitol PTS system EIIC component: QNK01_04525.
* Raffinose <=> Sucrose. Raffinose + H2O <=> D-Galactose + Sucrose (R01103, EC 3.2.1.22). Catalysed by alpha-galactosidase: QNK01_00455.
* Raffinose <=> Melibiose. Raffinose + H2O <=> Melibiose + D-Fructose (R02410, EC 3.2.1.26). Catalysed by beta-fructofuranosidase: QNK01_05780.
* Melibiose <=> D-Glucose. Melibiose + H2O <=> D-Galactose + D-Glucose (R01101, EC 3.2.1.22). Catalysed by alpha-galactosidase: QNK01_00455.
* Stachyose <=> D-Gal alpha 1->6D-Gal alpha 1->6D-Glucose. Stachyose + H2O <=> D-Gal alpha 1->6D-Gal alpha 1->6D-Glucose + D-Fructose (R03635, EC 3.2.1.26). Catalysed by beta-fructofuranosidase: QNK01_05780.
* D-Gal alpha 1->6D-Gal alpha 1->6D-Glucose <=> D-Galactose. D-Gal alpha 1->6D-Gal alpha 1->6D-Glucose + H2O <=> D-Galactose + Melibiose (R05549, EC 3.2.1.22). Catalysed by alpha-galactosidase: QNK01_00455.
* Raffinose <=> Stachyose. Stachyose + H2O <=> Raffinose + D-Galactose (R03634, EC 3.2.1.22). Catalysed by alpha-galactosidase: QNK01_00455.
* sn-Glycerol 3-phosphate <=> Glycerone phosphate. sn-Glycerol 3-phosphate + NAD+ <=> Glycerone phosphate + NADH + H+ (R00842, EC 1.1.1.94). Catalysed by glycerol-3-phosphate dehydrogenase (NAD(P)+): QNK01_06065.
* sn-Glycerol 3-phosphate <=> Glycerone phosphate. sn-Glycerol 3-phosphate + NADP+ <=> Glycerone phosphate + NADPH + H+ (R00844, EC 1.1.1.94). Catalysed by glycerol-3-phosphate dehydrogenase (NAD(P)+): QNK01_06065.
* sn-Glycerol 3-phosphate <=> Glycerone phosphate. sn-Glycerol 3-phosphate + Oxygen <=> Glycerone phosphate + Hydrogen peroxide (R00846, EC 1.1.3.21). Catalysed by alpha-glycerophosphate oxidase: glpO (QNK01_04420).
* sn-Glycerol 3-phosphate <=> Glycerol. ATP + Glycerol <=> ADP + sn-Glycerol 3-phosphate (R00847, EC 2.7.1.30). Catalysed by glycerol kinase: glpK (QNK01_04115), glpK (QNK01_04415).
* sn-Glycerol 3-phosphate <=> 1-Acyl-sn-glycerol 3-phosphate. Acyl phosphate + sn-Glycerol 3-phosphate <=> 1-Acyl-sn-glycerol 3-phosphate + Orthophosphate (R12241, EC 2.3.1.275). Catalysed by acyl phosphate:glycerol-3-phosphate acyltransferase: plsY (QNK01_09200).
* 1,2-Diacyl-sn-glycerol <=> Phosphatidate. ATP + 1,2-Diacyl-sn-glycerol <=> ADP + Phosphatidate (R02240, EC 2.7.1.107). Catalysed by diacylglycerol kinase (ATP): QNK01_11475.
* Diglucosyldiacylglycerol <=> Glycerophosphoglycoglycerolipid. Phosphatidylglycerol + Diglucosyldiacylglycerol <=> 1,2-Diacyl-sn-glycerol + Glycerophosphoglycoglycerolipid (R05081, EC 2.7.8.20). Catalysed by lipoteichoic acid synthase: QNK01_00110, QNK01_02610.
* 1,2-Diacyl-sn-glycerol <=> 1,2-Diacyl-3-alpha-D-glucosyl-sn-glycerol. UDP-glucose + 1,2-Diacyl-sn-glycerol <=> UDP + 1,2-Diacyl-3-alpha-D-glucosyl-sn-glycerol (R10850, EC 2.4.1.337). Catalysed by 1,2-diacylglycerol 3-alpha-glucosyltransferase: QNK01_07840.
* alpha-Kojibiosyldiacylglycerol <=> Glycerophosphoglycoglycerolipid. Phosphatidylglycerol + alpha-Kojibiosyldiacylglycerol <=> 1,2-Diacyl-sn-glycerol + Glycerophosphoglycoglycerolipid (R10849, EC 2.7.8.20). Catalysed by lipoteichoic acid synthase: QNK01_00110, QNK01_02610.
* N-Acetyl-D-glucosamine 6-phosphate <=> D-Glucosamine 6-phosphate. N-Acetyl-D-glucosamine 6-phosphate + H2O <=> D-Glucosamine 6-phosphate + Acetate (R02059, EC 3.5.1.25). Catalysed by N-acetylglucosamine-6-phosphate deacetylase: nagA (QNK01_05845).
* N-Acetyl-D-glucosamine 6-phosphate <=> N-Acetyl-D-mannosamine 6-phosphate (R02087, EC 5.1.3.9). Catalysed by N-acylglucosamine-6-phosphate 2-epimerase: QNK01_10785.
* N-Acetyl-D-glucosamine 6-phosphate <=> N-Acetylmuramic acid 6-phosphate. (R)-Lactate + N-Acetyl-D-glucosamine 6-phosphate <=> N-Acetylmuramic acid 6-phosphate + H2O (R08555, EC 4.2.1.126). Catalysed by N-acetylmuramic acid 6-phosphate etherase: murQ (QNK01_04585), murQ (QNK01_10650).
* Lactosylceramide <=> Globotriaosylceramide. H2O + Globotriaosylceramide <=> D-Galactose + Lactosylceramide (R05961, EC 3.2.1.22). Catalysed by alpha-galactosidase: QNK01_00455.
* CDP-diacylglycerol <=> Phosphatidylglycerophosphate. CDP-diacylglycerol + sn-Glycerol 3-phosphate <=> CMP + Phosphatidylglycerophosphate (R01801, EC 2.7.8.5). Catalysed by CDP-diacylglycerol---glycerol-3-phosphate 3-phosphatidyltransferase: pgsA (QNK01_07365).
* CDP-diacylglycerol + Phosphatidylglycerol <=> Cardiolipin. Phosphatidylglycerol + CDP-diacylglycerol <=> Cardiolipin + CMP (R02030, EC 2.7.8.41). Catalysed by cardiolipin synthase (CMP-forming): QNK01_10105.
* Cardiolipin <=> Phosphatidylglycerol. 2 Phosphatidylglycerol <=> Cardiolipin + Glycerol (R07390, EC 2.7.8.-). Catalysed by cardiolipin synthase A/B: cls (QNK01_08550).
* D-Glucose 6-phosphate <=> D-Glucose. ATP + D-Glucose <=> ADP + D-Glucose 6-phosphate (R00299, EC 2.7.1.2). Catalysed by glucokinase: QNK01_10205.
* D-Glucose 6-phosphate <=> D-Fructose 6-phosphate (R00771, EC 5.3.1.9). Catalysed by glucose-6-phosphate isomerase: QNK01_06625.
* D-Ornithine <=> 5-Amino-2-oxopentanoic acid. D-Ornithine + 2-Oxo acid <=> 5-Amino-2-oxopentanoic acid + D-Amino acid (R02459, EC 2.6.1.21). Catalysed by D-alanine transaminase: dat.
* Glutathione <=> Cys-Gly. Glutathione + H2O <=> Cys-Gly + L-Glutamate (R00494, EC 3.4.19.13). Catalysed by gamma-glutamyltranspeptidase / glutathione hydrolase: QNK01_00470.
* Glutathione <=> (5-L-Glutamyl)-L-amino acid. Glutathione + L-Amino acid <=> Cys-Gly + (5-L-Glutamyl)-L-amino acid (R01262, EC 2.3.2.2). Catalysed by gamma-glutamyltranspeptidase / glutathione hydrolase: QNK01_00470.
* R-S-Glutathione <=> R-S-Cysteinylglycine. R-S-Glutathione + H2O <=> R-S-Cysteinylglycine + L-Glutamate (R03916, EC 2.3.2.2). Catalysed by gamma-glutamyltranspeptidase / glutathione hydrolase: QNK01_00470.
* Glutathione disulfide <=> Glutathione. 2 Glutathione + NADP+ <=> Glutathione disulfide + NADPH + H+ (R00115, EC 1.8.1.7). Catalysed by glutathione reductase (NADPH): gorA (QNK01_00600), QNK01_03920.
* Glutathione disulfide <=> Glutathione. Hydrogen peroxide + 2 Glutathione <=> Glutathione disulfide + 2 H2O (R00274, EC 1.11.1.9). Catalysed by glutathione peroxidase: QNK01_11315.
* 4-Hydroxy-2-oxoglutarate <=> Glyoxylate. 4-Hydroxy-2-oxoglutarate <=> Pyruvate + Glyoxylate (R00470, EC 4.1.3.42). Catalysed by 2-dehydro-3-deoxyphosphogluconate aldolase / (4S)-4-hydroxy-2-oxoglutarate aldolase: QNK01_04510.
* L-Asparagine <=> L-Aspartate. L-Asparagine + H2O <=> L-Aspartate + Ammonia (R00485, EC 3.5.1.1). Catalysed by L-asparaginase: QNK01_03210.
* ITP <=> IDP. ATP + IDP <=> ADP + ITP (R00722, EC 2.7.4.6). Catalysed by nucleoside-diphosphate kinase: ndk.
* Ethanol <=> Acetaldehyde. Ethanol + NAD+ <=> Acetaldehyde + NADH + H+ (R00754, EC 1.1.1.1). Catalysed by S-(hydroxymethyl)glutathione dehydrogenase / alcohol dehydrogenase: QNK01_01675, QNK01_02355; acetaldehyde dehydrogenase / alcohol dehydrogenase: adhE.
* Maltose 6'-phosphate <=> D-Glucose 6-phosphate. H2O + Maltose 6'-phosphate <=> D-Glucose + D-Glucose 6-phosphate (R00838, EC 3.2.1.122). Catalysed by maltose-6'-phosphate glucosidase: QNK01_00425, QNK01_01795.
* D-Ribose <=> D-Ribose 5-phosphate. ATP + D-Ribose <=> ADP + D-Ribose 5-phosphate (R01051, EC 2.7.1.15). Catalysed by ribokinase: rbsK (QNK01_04875).
* ADP-ribose <=> D-Ribose 5-phosphate. ADP-ribose + H2O <=> AMP + D-Ribose 5-phosphate (R01054, EC 3.6.1.13, 3.6.1.-). Catalysed by ADP-ribose diphosphatase: QNK01_08020.
* Butanal <=> Butanoyl-CoA. Butanal + CoA + NAD+ <=> Butanoyl-CoA + NADH + H+ (R01172, EC 1.2.1.10). Catalysed by acetaldehyde dehydrogenase / alcohol dehydrogenase: adhE.
* Cob(I)alamin <=> Cobamide coenzyme. ATP + Cob(I)alamin <=> Triphosphate + Cobamide coenzyme (R01492, EC 2.5.1.17). Catalysed by cob(I)alamin adenosyltransferase: QNK01_00375.
* (R)-S-Lactoylglutathione <=> (R)-Lactate. (R)-S-Lactoylglutathione + H2O <=> Glutathione + (R)-Lactate (R01736, EC 3.1.2.6). Catalysed by hydroxyacylglutathione hydrolase: gloB (QNK01_03835), QNK01_04225.
* Imidazole-4-acetaldehyde <=> Imidazole-4-acetate. Imidazole-4-acetaldehyde + NAD+ + H2O <=> Imidazole-4-acetate + NADH + H+ (R04065, EC 1.2.1.3). Catalysed by aldehyde dehydrogenase (NAD+): QNK01_06860.
* (S)-Lactaldehyde <=> Methylglyoxal. (S)-Lactaldehyde + NADP+ <=> Methylglyoxal + NADPH + H+ (R02260, EC 1.1.1.283). Catalysed by methylglyoxal/glyoxal reductase: QNK01_01160, QNK01_10290.
* Nicotinamide-beta-riboside <=> Nicotinamide. Nicotinamide-beta-riboside + Orthophosphate <=> Nicotinamide + alpha-D-Ribose 1-phosphate (R02294, EC 2.4.2.1). Catalysed by purine-nucleoside phosphorylase: QNK01_08895; purine-nucleoside phosphorylase: deoD.
* Nicotinamide D-ribonucleotide <=> NAD+. ATP + Nicotinamide D-ribonucleotide <=> Diphosphate + NAD+ (R00137, EC 2.7.7.18). Catalysed by nicotinate-nucleotide adenylyltransferase: QNK01_07880.
* Deoxycytidine <=> Deoxyuridine. Deoxycytidine + H2O <=> Deoxyuridine + Ammonia (R02485, EC 3.5.4.5). Catalysed by cytidine deaminase: QNK01_09650, QNK01_11340.
* Deoxyuridine <=> dUMP. ATP + Deoxyuridine <=> ADP + dUMP (R02099, EC 2.7.1.21). Catalysed by thymidine kinase: QNK01_00215.
* Deoxyuridine <=> Uracil. Deoxyuridine + Orthophosphate <=> Uracil + 2-Deoxy-D-ribose 1-phosphate (R02484, EC 2.4.2.2, 2.4.2.1). Catalysed by pyrimidine-nucleoside phosphorylase: QNK01_01010; purine-nucleoside phosphorylase: QNK01_08895; purine-nucleoside phosphorylase: deoD.
* (R)-S-Lactoylglutathione <=> Methylglyoxal. (R)-S-Lactoylglutathione <=> Glutathione + Methylglyoxal (R02530, EC 4.4.1.5). Catalysed by lactoylglutathione lyase: QNK01_00475, QNK01_00750, QNK01_01670, QNK01_03805.
* beta-D-Fructose 6-phosphate <=> alpha-D-Glucose 6-phosphate. alpha-D-Glucose 6-phosphate <=> beta-D-Fructose 6-phosphate (R02740, EC 5.3.1.9). Catalysed by glucose-6-phosphate isomerase: QNK01_06625.
* 2-Deoxy-D-ribose 1-phosphate <=> 2-Deoxy-D-ribose 5-phosphate (R02749, EC 5.4.2.7). Catalysed by phosphopentomutase: QNK01_04650, deoB.
* 2-Deoxy-D-ribose 5-phosphate <=> D-Glyceraldehyde 3-phosphate. 2-Deoxy-D-ribose 5-phosphate <=> D-Glyceraldehyde 3-phosphate + Acetaldehyde (R01066, EC 4.1.2.4). Catalysed by deoxyribose-phosphate aldolase: deoC (QNK01_02395), deoC (QNK01_09725).
* 2-Deoxy-D-ribose 5-phosphate <=> Deoxyribose. 2-Deoxy-D-ribose 5-phosphate + ADP <=> Deoxyribose + ATP (R02750, EC 2.7.1.15). Catalysed by ribokinase: rbsK.
* 3-Oxoacyl-[acyl-carrier protein] <=> (3R)-3-Hydroxyacyl-[acyl-carrier protein]. (3R)-3-Hydroxyacyl-[acyl-carrier protein] + NADP+ <=> 3-Oxoacyl-[acyl-carrier protein] + NADPH + H+ (R02767, EC 1.1.1.100). Catalysed by 3-oxoacyl-[acyl-carrier protein] reductase: QNK01_06940, QNK01_07355, fabG.
* (3R)-3-Hydroxyacyl-[acyl-carrier protein] <=> trans-2,3-Dehydroacyl-[acyl-carrier protein]. (3R)-3-Hydroxyacyl-[acyl-carrier protein] <=> trans-2,3-Dehydroacyl-[acyl-carrier protein] + H2O (R10208, EC 4.2.1.59). Catalysed by 3-hydroxyacyl-[acyl-carrier-protein] dehydratase: fabZ.
* UDP-N-acetylmuramoyl-L-alanine <=> UDP-N-acetylmuramoyl-L-alanyl-D-glutamate. ATP + UDP-N-acetylmuramoyl-L-alanine + D-Glutamate <=> ADP + Orthophosphate + UDP-N-acetylmuramoyl-L-alanyl-D-glutamate (R02783, EC 6.3.2.9). Catalysed by UDP-N-acetylmuramoylalanine--D-glutamate ligase: murD (QNK01_07945).
* UDP-N-acetylmuramoyl-L-alanyl-D-glutamate <=> UDP-N-acetylmuramoyl-L-alanyl-gamma-D-glutamyl-L-lysine. ATP + UDP-N-acetylmuramoyl-L-alanyl-D-glutamate + L-Lysine <=> ADP + Orthophosphate + UDP-N-acetylmuramoyl-L-alanyl-gamma-D-glutamyl-L-lysine (R02786, EC 6.3.2.7). Catalysed by UDP-N-acetylmuramoyl-L-alanyl-D-glutamate-L-lysine ligase: QNK01_07860.
* UDP-N-acetylmuramoyl-L-alanyl-gamma-D-glutamyl-L-lysine <=> UDPMurNAc(oyl-L-Ala-D-gamma-Glu-L-Lys-D-Ala-D-Ala). ATP + UDP-N-acetylmuramoyl-L-alanyl-gamma-D-glutamyl-L-lysine + D-Alanyl-D-alanine <=> ADP + Orthophosphate + UDPMurNAc(oyl-L-Ala-D-gamma-Glu-L-Lys-D-Ala-D-Ala) (R04573, EC 6.3.2.10). Catalysed by UDP-N-acetylmuramoyl-tripeptide--D-alanyl-D-alanine ligase: murF.
* UDPMurNAc(oyl-L-Ala-D-gamma-Glu-L-Lys-D-Ala-D-Ala) <=> MurAc(oyl-L-Ala-D-gamma-Glu-L-Lys-D-Ala-D-Ala)-diphospho-undecaprenol. UDPMurNAc(oyl-L-Ala-D-gamma-Glu-L-Lys-D-Ala-D-Ala) + di-trans,poly-cis-Undecaprenyl phosphate <=> UMP + MurAc(oyl-L-Ala-D-gamma-Glu-L-Lys-D-Ala-D-Ala)-diphospho-undecaprenol (R05629, EC 2.7.8.13). Catalysed by phospho-N-acetylmuramoyl-pentapeptide-transferase: mraY.
* MurAc(oyl-L-Ala-D-gamma-Glu-L-Lys-D-Ala-D-Ala)-diphospho-undecaprenol <=> Undecaprenyl-diphospho-N-acetylmuramoyl-(N-acetylglucosamine)-L-alanyl-gamma-D-glutamyl-L-lysyl-D-alanyl-D-alanine. MurAc(oyl-L-Ala-D-gamma-Glu-L-Lys-D-Ala-D-Ala)-diphospho-undecaprenol + UDP-N-acetyl-alpha-D-glucosamine <=> Undecaprenyl-diphospho-N-acetylmuramoyl-(N-acetylglucosamine)-L-alanyl-gamma-D-glutamyl-L-lysyl-D-alanyl-D-alanine + UDP (R05662, EC 2.4.1.227). Catalysed by UDP-N-acetylglucosamine--N-acetylmuramyl-(pentapeptide) pyrophosphoryl-undecaprenol N-acetylglucosamine transferase: murG.
* Pantetheine <=> Pantetheine 4'-phosphate. ATP + Pantetheine <=> ADP + Pantetheine 4'-phosphate (R02971, EC 2.7.1.33). Catalysed by type I pantothenate kinase: coaA.
* 3-Mercaptolactate <=> Mercaptopyruvate. 3-Mercaptolactate + NAD+ <=> Mercaptopyruvate + NADH + H+ (R03104, EC 1.1.1.27). Catalysed by L-lactate dehydrogenase: QNK01_04355.
* UDP-N-acetylmuramoyl-L-alanine <=> UDP-N-acetylmuramate. ATP + UDP-N-acetylmuramate + L-Alanine <=> ADP + Orthophosphate + UDP-N-acetylmuramoyl-L-alanine (R03193, EC 6.3.2.8). Catalysed by UDP-N-acetylmuramate--alanine ligase: murC (QNK01_07580).
* 4-Trimethylammoniobutanal <=> 4-Trimethylammoniobutanoate. 4-Trimethylammoniobutanal + NAD+ + H2O <=> 4-Trimethylammoniobutanoate + NADH + H+ (R03283, EC 1.2.1.3). Catalysed by aldehyde dehydrogenase (NAD+): QNK01_06860.
* 2',3'-Cyclic AMP <=> 3'-AMP. 2',3'-Cyclic AMP + H2O <=> 3'-AMP (R03537, EC 3.1.4.16). Catalysed by 2',3'-cyclic-nucleotide 2'-phosphodiesterase / 3'-nucleotidase: QNK01_05245; 2',3'-cyclic-nucleotide 2'-phosphodiesterase: QNK01_07385.
* 3'-AMP <=> Adenosine. 3'-AMP + H2O <=> Adenosine + Orthophosphate (R01562, EC 3.1.3.6). Catalysed by 2',3'-cyclic-nucleotide 2'-phosphodiesterase / 3'-nucleotidase: QNK01_05245.
* 2',3'-Cyclic UMP <=> 3'-UMP. 2',3'-Cyclic UMP + H2O <=> 3'-UMP (R03538, EC 3.1.4.16). Catalysed by 2',3'-cyclic-nucleotide 2'-phosphodiesterase / 3'-nucleotidase: QNK01_05245; 2',3'-cyclic-nucleotide 2'-phosphodiesterase: QNK01_07385.
* 3'-UMP <=> Uridine. 3'-UMP + H2O <=> Uridine + Orthophosphate (R01877, EC 3.1.3.6). Catalysed by 2',3'-cyclic-nucleotide 2'-phosphodiesterase / 3'-nucleotidase: QNK01_05245.
* Carbamate <=> Carbamoyl phosphate. ATP + Carbamate <=> ADP + Carbamoyl phosphate (R01395, EC 2.7.2.2). Catalysed by carbamate kinase: arcC.
* L-Selenocysteine <=> L-Alanine + Hydrogen selenide. L-Selenocysteine + Reduced acceptor <=> Hydrogen selenide + L-Alanine + Acceptor (R03599, EC 4.4.1.16). Catalysed by cysteine desulfurase / selenocysteine lyase: QNK01_06275.
* Phylloquinone <=> Phylloquinol. Phylloquinone + NADH + H+ <=> Phylloquinol + NAD+ (R03816, EC 1.6.5.2). Catalysed by NAD(P)H dehydrogenase (quinone): QNK01_05605.
* Glutaminyl-tRNA <=> L-Glutamyl-tRNA(Gln). Glutaminyl-tRNA + L-Glutamate + Orthophosphate + ADP <=> L-Glutamyl-tRNA(Gln) + L-Glutamine + ATP + H2O (R03905, EC 6.3.5.7). Catalysed by aspartyl-tRNA(Asn)/glutamyl-tRNA(Gln) amidotransferase subunit A: gatA (QNK01_11485); aspartyl-tRNA(Asn)/glutamyl-tRNA(Gln) amidotransferase subunit B: gatB (QNK01_11480); aspartyl-tRNA(Asn)/glutamyl-tRNA(Gln) amidotransferase subunit C: gatC (QNK01_11490).
* L-Glutamyl-tRNA(Gln) <=> L-Glutamate. ATP + L-Glutamate + tRNA(Gln) <=> AMP + Diphosphate + L-Glutamyl-tRNA(Gln) (R03651, EC 6.1.1.24). Catalysed by nondiscriminating glutamyl-tRNA synthetase: gltX.
* 2',3'-Cyclic CMP <=> 3'-CMP. 2',3'-Cyclic CMP + H2O <=> 3'-CMP (R03929, EC 3.1.4.16). Catalysed by 2',3'-cyclic-nucleotide 2'-phosphodiesterase / 3'-nucleotidase: QNK01_05245; 2',3'-cyclic-nucleotide 2'-phosphodiesterase: QNK01_07385.
* 3'-CMP <=> Cytidine. 3'-CMP + H2O <=> Cytidine + Orthophosphate (R02370, EC 3.1.3.6). Catalysed by 2',3'-cyclic-nucleotide 2'-phosphodiesterase / 3'-nucleotidase: QNK01_05245.
* alpha-D-Galactosyl-(1->4)-beta-D-galactosyl-(1->4)-beta-D-glucosyl-(1<->1)-ceramide <=> Lactosylceramide. alpha-D-Galactosyl-(1->4)-beta-D-galactosyl-(1->4)-beta-D-glucosyl-(1<->1)-ceramide + H2O <=> D-Galactose + Lactosylceramide (R03618, EC 3.2.1.22). Catalysed by alpha-galactosidase: QNK01_00455.
* 2-Methylbut-2-enoyl-CoA <=> (S)-2-Methylbutanoyl-CoA. (S)-2-Methylbutanoyl-CoA + Acceptor <=> 2-Methylbut-2-enoyl-CoA + Reduced acceptor (R03172, EC 1.3.8.1). Catalysed by butyryl-CoA dehydrogenase: QNK01_02115.
* 5-Hydroxyindoleacetaldehyde <=> 5-Hydroxyindoleacetate. 5-Hydroxyindoleacetaldehyde + NAD+ + H2O <=> 5-Hydroxyindoleacetate + H+ + NADH (R04903, EC 1.2.1.3). Catalysed by aldehyde dehydrogenase (NAD+): QNK01_06860.
* L-Selenocystathionine <=> Selenohomocysteine. L-Selenocystathionine + H2O <=> Selenohomocysteine + Ammonia + Pyruvate (R04941, EC 4.4.1.13). Catalysed by cysteine-S-conjugate beta-lyase: QNK01_01815.
* L-Selenomethionine <=> Selenomethionyl-tRNA(Met). ATP + L-Selenomethionine + tRNA(Met) <=> AMP + Diphosphate + Selenomethionyl-tRNA(Met) (R04773, EC 6.1.1.10). Catalysed by methionyl-tRNA synthetase: metG (QNK01_04270).
* D-Urobilinogen <=> Bilirubin beta-diglucuronide. Bilirubin beta-diglucuronide + 2 H2O + 3 Reduced acceptor <=> D-Urobilinogen + 2 D-Glucuronate + 3 Acceptor (R04979, EC 3.2.1.31). Catalysed by beta-glucuronidase: QNK01_06260.
* 2',3'-Cyclic GMP <=> Guanosine 3'-phosphate. 2',3'-Cyclic GMP + H2O <=> Guanosine 3'-phosphate (R05135, EC 3.1.4.16). Catalysed by 2',3'-cyclic-nucleotide 2'-phosphodiesterase / 3'-nucleotidase: QNK01_05245; 2',3'-cyclic-nucleotide 2'-phosphodiesterase: QNK01_07385.
* Guanosine 3'-phosphate <=> Guanosine. Guanosine 3'-phosphate + H2O <=> Guanosine + Orthophosphate (R02148, EC 3.1.3.6). Catalysed by 2',3'-cyclic-nucleotide 2'-phosphodiesterase / 3'-nucleotidase: QNK01_05245.
* trans-3-Chloroacrylic acid <=> trans-3-Chloroallyl aldehyde. trans-3-Chloroallyl aldehyde + H2O <=> trans-3-Chloroacrylic acid + 2 H+ (R05237, EC 1.2.1.3). Catalysed by aldehyde dehydrogenase (NAD+): QNK01_06860.
* trans-3-Chloroallyl aldehyde <=> trans-3-Chloro-2-propene-1-ol. trans-3-Chloro-2-propene-1-ol + NAD+ <=> trans-3-Chloroallyl aldehyde + NADH + H+ (R05233, EC 1.1.1.1). Catalysed by S-(hydroxymethyl)glutathione dehydrogenase / alcohol dehydrogenase: QNK01_01675, QNK01_02355; acetaldehyde dehydrogenase / alcohol dehydrogenase: adhE.
* cis-3-Chloroacrylic acid <=> cis-3-Chloroallyl aldehyde. cis-3-Chloroallyl aldehyde + H2O <=> cis-3-Chloroacrylic acid + 2 H+ (R05238, EC 1.2.1.3). Catalysed by aldehyde dehydrogenase (NAD+): QNK01_06860.
* cis-3-Chloroallyl aldehyde <=> cis-3-Chloro-2-propene-1-ol. cis-3-Chloro-2-propene-1-ol + NAD+ <=> cis-3-Chloroallyl aldehyde + NADH + H+ (R05234, EC 1.1.1.1). Catalysed by S-(hydroxymethyl)glutathione dehydrogenase / alcohol dehydrogenase: QNK01_01675, QNK01_02355; acetaldehyde dehydrogenase / alcohol dehydrogenase: adhE.
* Chloroacetic acid <=> Chloroacetaldehyde. Chloroacetaldehyde + NAD+ + H2O <=> Chloroacetic acid + NADH + H+ (R05286, EC 1.2.1.3). Catalysed by aldehyde dehydrogenase (NAD+): QNK01_06860.
* Chloroacetic acid <=> Glycolate. Chloroacetic acid + H2O <=> Glycolate + Hydrochloric acid (R05287, EC 3.8.1.2). Catalysed by 2-haloacid dehalogenase: QNK01_02380.
* 4-Chlorocatechol <=> 5-Chloro-2-hydroxymuconic semialdehyde. 4-Chlorocatechol + Oxygen <=> 5-Chloro-2-hydroxymuconic semialdehyde (R05406, EC 1.13.11.2). Catalysed by catechol 2,3-dioxygenase: QNK01_01340.
* D-Sorbitol <=> Sorbitol 6-phosphate. Protein N(pi)-phospho-L-histidine + D-Sorbitol <=> Protein histidine + Sorbitol 6-phosphate (R05820, EC 2.7.1.198). Catalysed by glucitol/sorbitol PTS system EIIA component: QNK01_00260.
* (R)-Lipoate <=> Lipoyl-AMP. ATP + (R)-Lipoate <=> Diphosphate + Lipoyl-AMP (R07770, EC 6.3.1.20). Catalysed by lipoate---protein ligase: QNK01_07665.
* scyllo-Inositol <=> 2,4,6/3,5-Pentahydroxycyclohexanone. scyllo-Inositol + NADP+ <=> 2,4,6/3,5-Pentahydroxycyclohexanone + NADPH + H+ (R09954, EC 1.1.1.-). Catalysed by scyllo-inositol 2-dehydrogenase (NADP+): QNK01_02405.
* Maltose 6'-phosphate <=> Maltose. Maltose 6'-phosphate + H2O <=> Maltose + Orthophosphate (R10486, EC 3.1.3.90). Catalysed by maltose 6'-phosphate phosphatase: QNK01_03985.
* (S)-2-Aminobutanoate <=> 2-Oxobutanoate. (S)-2-Aminobutanoate + 2-Oxoglutarate <=> 2-Oxobutanoate + L-Glutamate (R10991, EC 2.6.1.42). Catalysed by branched-chain amino acid aminotransferase: QNK01_01685, QNK01_03085.
* (S)-2-Aminobutanoate <=> gamma-L-Glutamyl-L-2-aminobutyrate. ATP + L-Glutamate + (S)-2-Aminobutanoate <=> ADP + Orthophosphate + gamma-L-Glutamyl-L-2-aminobutyrate (R10993, EC 6.3.2.2). Catalysed by glutamate---cysteine ligase: gshAB.
* (R)-Lipoate <=> Enzyme N6-(lipoyl)lysine. ATP + (R)-Lipoate + [Lipoyl-carrier protein]-L-lysine <=> Protein N6-(lipoyl)lysine + AMP + Diphosphate (R11143, EC 6.3.1.20). Catalysed by lipoate---protein ligase: QNK01_07665.
* Acyl-[acyl-carrier protein] <=> Acyl phosphate. Acyl-[acyl-carrier protein] + Orthophosphate <=> Acyl phosphate + Acyl-carrier protein (R12240, EC 2.3.1.274). Catalysed by phosphate acyltransferase: plsX (QNK01_08715).
* (R)-Lipoate <=> Lipoylprotein. ATP + (R)-Lipoate + Glycine cleavage system H <=> Lipoylprotein + AMP + Diphosphate (R12433, EC 6.3.1.20). Catalysed by lipoate---protein ligase: QNK01_07665.
* Dihydrolipoate <=> Dihydrolipoyl-AMP. ATP + Dihydrolipoate <=> Dihydrolipoyl-AMP + Diphosphate (R12434). Catalysed by lipoate---protein ligase: QNK01_07665.
* Acyl-[acyl-carrier protein] + Malonyl-[acyl-carrier protein] <=> 3-Oxoacyl-[acyl-carrier protein] + CO2 + Acyl-carrier protein (R02768, EC 2.3.1.179). Catalysed by 3-oxoacyl-[acyl-carrier-protein] synthase II: fabF.

[Other genes on the map]
* atpB (QNK01_00185): F0F1 ATP synthase subunit A [K02108]
* atpF (QNK01_00175): F0F1 ATP synthase subunit B [K02109]
* atpE (QNK01_00180): F0F1 ATP synthase subunit C [K02110]
* atpA (QNK01_00165): F0F1 ATP synthase subunit alpha [K02111; EC 7.1.2.2, 7.2.2.1]
* atpD (QNK01_00155): F0F1 ATP synthase subunit beta [K02112; EC 7.1.2.2, 7.2.2.1]
* atpH (QNK01_00170): ATP synthase F1 subunit delta [K02113]
* QNK01_00150: F0F1 ATP synthase subunit epsilon [K02114]
* QNK01_00160: F0F1 ATP synthase subunit gamma [K02115]
* QNK01_08615: V-type ATP synthase subunit A [K02117; EC 7.1.2.2, 7.2.2.1]
* QNK01_08620: V-type ATP synthase subunit B [K02118]
* QNK01_08605: V-type ATP synthase subunit C [K02119]
* QNK01_08625: V-type ATP synthase subunit D [K02120]
* QNK01_08600: V-type ATP synthase subunit E [K02121]
* QNK01_08610: V-type ATP synthase subunit F [K02122]
* QNK01_08590: V-type ATP synthase subunit I [K02123]
* QNK01_08595: V-type ATP synthase subunit K [K02124]
* QNK01_05850: glucosamine-6-phosphate deaminase [K02564; EC 3.5.99.6]
* QNK01_07120: transglycosylase domain-containing protein [K03693]
* QNK01_03405: FAD-dependent oxidoreductase [K03885; EC 1.6.5.9]
* QNK01_09050: PBP1A family penicillin-binding protein [K05366; EC 2.4.99.28, 3.4.16.4]
* QNK01_03470: serine hydrolase [K07258; EC 3.4.16.4]
* QNK01_00010: M15 family metallopeptidase [K07260; EC 3.4.17.14]
* QNK01_07935: penicillin-binding protein [K08724]
* QNK01_04825: aminotransferase class I/II-fold pyridoxal phosphate-dependent enzyme [K08969; EC 2.6.1.117]
* QNK01_07470: PBP1A family penicillin-binding protein [K12555; EC 2.4.99.28, 3.4.16.4]
* QNK01_10245: penicillin-binding protein 2 [K21465]

The pathway described above: Metabolic pathways - Desemzia incerta
KEGG pathway dinc01100

[Modules complete in this genome]
* Lysine biosynthesis, DAP dehydrogenase pathway, aspartate => lysine (M00526)
* Cysteine biosynthesis, serine => cysteine (M00021)
* C10-C20 isoprenoid biosynthesis, bacteria (M00364)
* Adenine ribonucleotide biosynthesis, IMP => ADP,ATP (M00049)
* Guanine ribonucleotide biosynthesis, IMP => GDP,GTP (M00050)
* Pyrimidine ribonucleotide biosynthesis, UMP => UDP/UTP,CDP/CTP (M00052)
* Deoxyribonucleotide biosynthesis, ADP/GDP/CDP/UDP => dATP/dGTP/dCTP/dUTP (M00053)
* C1-unit interconversion, prokaryotes (M00140)
* Glycolysis, core module involving three-carbon compounds (M00002)
* Gluconeogenesis, oxaloacetate => fructose-6P (M00003)
* PRPP biosynthesis, ribose-5P => PRPP (M00005)
* Pentose phosphate pathway, oxidative phase, glucose-6P => ribulose-5P (M00006)
* Glycolysis (Embden-Meyerhof pathway), glucose => pyruvate (M00001)
* Proline biosynthesis, glutamate => proline (M00015)
* Coenzyme A biosynthesis, pantothenate => CoA (M00120)
* UDP-Glc biosynthesis, Glc => UDP-Glc (M00549)
* Glycine cleavage system (M00621)
* Galactose degradation, Leloir pathway, galactose => alpha-D-glucose-1P (M00632)
* UDP-Gal biosynthesis, Gal => UDP-Gal (M00554)
* F-type ATPase, prokaryotes and chloroplasts (M00157)
* Phosphate acetyltransferase-acetate kinase pathway, acetyl-CoA => acetate (M00579)
* Fatty acid biosynthesis, initiation (M00082)
* Fatty acid biosynthesis, elongation (M00083)
* Pyruvate oxidation, pyruvate => acetyl-CoA (M00307)
* Arginine biosynthesis, ornithine => arginine (M00844)
* Glycogen biosynthesis, glucose-1P => glycogen/starch (M00854)
* Pyrimidine deoxyribonucleotide biosynthesis, UDP => dTTP (M00938)
* UDP-GlcNAc biosynthesis, prokaryotes, Fru-6P => UDP-GlcNAc (M00909)
* Thiamine salvage pathway, HMP/HET => TMP (M00899)
* UDP-MurNAc biosynthesis, Fru-6P => UDP-MurNAc (M00995)
* UDP-GlcA/GalA biosynthesis, UDP-Glc => UDP-GlcA => UDP-GalA (M00999)

[Related pathways]
* Glycolysis / Gluconeogenesis; Citrate cycle (TCA cycle); Pentose phosphate pathway; Pentose and glucuronate interconversions; Fructose and mannose metabolism; Galactose metabolism; Ascorbate and aldarate metabolism; Fatty acid biosynthesis; Fatty acid degradation; Steroid biosynthesis; Ubiquinone and other terpenoid-quinone biosynthesis; Oxidative phosphorylation; Arginine biosynthesis; Purine metabolism; Pyrimidine metabolism; Alanine, aspartate and glutamate metabolism; Glycine, serine and threonine metabolism; Monobactam biosynthesis; Cysteine and methionine metabolism; Valine, leucine and isoleucine degradation; Valine, leucine and isoleucine biosynthesis; Lysine biosynthesis; Lysine degradation; Arginine and proline metabolism; Carbapenem biosynthesis; Tyrosine metabolism; Phenylalanine metabolism; Chlorocyclohexane and chlorobenzene degradation; Benzoate degradation; Tryptophan metabolism; beta-Alanine metabolism; Taurine and hypotaurine metabolism; Selenocompound metabolism; Cyanoamino acid metabolism; D-Amino acid metabolism; Glutathione metabolism; Starch and sucrose metabolism; Amino sugar and nucleotide sugar metabolism; Streptomycin biosynthesis; O-Antigen nucleotide sugar biosynthesis; O-Antigen repeat unit biosynthesis; Exopolysaccharide biosynthesis; Peptidoglycan biosynthesis; Teichoic acid biosynthesis; Glycerolipid metabolism; Inositol phosphate metabolism; Glycerophospholipid metabolism; Sphingolipid metabolism; Pyruvate metabolism; Xylene degradation; Chloroalkane and chloroalkene degradation; Naphthalene degradation; Glyoxylate and dicarboxylate metabolism; Propanoate metabolism; Styrene degradation; Butanoate metabolism; One carbon pool by folate; Methane metabolism; Thiamine metabolism; Riboflavin metabolism; Vitamin B6 metabolism; Nicotinate and nicotinamide metabolism; Pantothenate and CoA biosynthesis; Biotin metabolism; Lipoic acid metabolism; Folate biosynthesis; Porphyrin metabolism; Terpenoid backbone biosynthesis; Carotenoid biosynthesis; Sesquiterpenoid and triterpenoid biosynthesis; Nitrogen metabolism; Sulfur metabolism
